A KEGG organism pathway
Organism: Ochrobactrum quorumnocens (Prokaryotes > Bacteria > Alphaproteobacteria > Ochrobactrum)
Projected from a reference pathway through KEGG orthologs, so not all of it need apply to this organism.

Reaction sequence 1:
Step 1: D-Fructose 6-phosphate => D-Glucosamine 6-phosphate. L-Glutamine + D-Fructose 6-phosphate <=> L-Glutamate + D-Glucosamine 6-phosphate (R00768, EC 2.6.1.16). Catalysed by glutamine---fructose-6-phosphate transaminase (isomerizing): CES85_1856, CES85_2009, CES85_3959, CES85_4764, CES85_5333.
Step 2: D-Glucosamine 6-phosphate => alpha-D-Glucosamine 1-phosphate. alpha-D-Glucosamine 1-phosphate <=> D-Glucosamine 6-phosphate (R02060, EC 5.4.2.10). Catalysed by phosphoglucosamine mutase: glmM (CES85_2070).
Step 3: alpha-D-Glucosamine 1-phosphate => N-Acetyl-alpha-D-glucosamine 1-phosphate. Acetyl-CoA + alpha-D-Glucosamine 1-phosphate <=> CoA + N-Acetyl-alpha-D-glucosamine 1-phosphate (R05332, EC 2.3.1.157). Catalysed by bifunctional UDP-N-acetylglucosamine pyrophosphorylase / glucosamine-1-phosphate N-acetyltransferase: glmU (CES85_3958).
Step 4: N-Acetyl-alpha-D-glucosamine 1-phosphate => UDP-N-acetyl-alpha-D-glucosamine. UTP + N-Acetyl-alpha-D-glucosamine 1-phosphate <=> Diphosphate + UDP-N-acetyl-alpha-D-glucosamine (R00416, EC 2.7.7.23). Catalysed by bifunctional UDP-N-acetylglucosamine pyrophosphorylase / glucosamine-1-phosphate N-acetyltransferase: glmU.
Step 5: UDP-N-acetyl-alpha-D-glucosamine => UDP-N-acetyl-3-(1-carboxyvinyl)-D-glucosamine. Phosphoenolpyruvate + UDP-N-acetyl-alpha-D-glucosamine <=> UDP-N-acetyl-3-(1-carboxyvinyl)-D-glucosamine + Orthophosphate (R00660, EC 2.5.1.7). Catalysed by UDP-N-acetylglucosamine 1-carboxyvinyltransferase: murA (CES85_0277).
Step 6: UDP-N-acetyl-3-(1-carboxyvinyl)-D-glucosamine => UDP-N-acetylmuramate. UDP-N-acetylmuramate + NAD+ <=> UDP-N-acetyl-3-(1-carboxyvinyl)-D-glucosamine + NADH + H+ (R03191, EC 1.3.1.98). Catalysed by UDP-N-acetylmuramate dehydrogenase: CES85_1567, CES85_4940. Alternatively: UDP-N-acetylmuramate + NADP+ <=> UDP-N-acetyl-3-(1-carboxyvinyl)-D-glucosamine + NADPH + H+ (R03192, EC 1.3.1.98). Catalysed by UDP-N-acetylmuramate dehydrogenase: CES85_1567, CES85_4940.

Reaction sequence 2:
Step 1: D-Glucose 1-phosphate => dTDP-glucose. dTTP + D-Glucose 1-phosphate <=> Diphosphate + dTDP-glucose (R02328, EC 2.7.7.24). Catalysed by glucose-1-phosphate thymidylyltransferase: rfbA (CES85_5329).
Step 2: dTDP-glucose => dTDP-4-oxo-6-deoxy-D-glucose. dTDP-glucose <=> dTDP-4-oxo-6-deoxy-D-glucose + H2O (R06513, EC 4.2.1.46). Catalysed by dTDP-glucose 4,6-dehydratase: CES85_5037, rfbB (CES85_5331).
Step 3: dTDP-4-oxo-6-deoxy-D-glucose <=> dTDP-4-dehydro-beta-L-rhamnose (R06514, EC 5.1.3.13). Catalysed by dTDP-4-dehydrorhamnose 3,5-epimerase: rfbC (CES85_5330).
Step 4: dTDP-4-dehydro-beta-L-rhamnose => dTDP-L-rhamnose. dTDP-L-rhamnose + NADP+ <=> dTDP-4-dehydro-beta-L-rhamnose + NADPH + H+ (R02777, EC 1.1.1.133). Catalysed by dTDP-4-dehydrorhamnose reductase: rfbD (CES85_5332).

Reaction sequence 3:
Step 1: alpha-D-Glucose => alpha-D-Glucose 6-phosphate. ATP + alpha-D-Glucose <=> ADP + alpha-D-Glucose 6-phosphate (R01786, EC 2.7.1.2). Catalysed by glucokinase: glk (CES85_1980).
Step 2: alpha-D-Glucose 6-phosphate => D-Glucose 1-phosphate. D-Glucose 1-phosphate <=> alpha-D-Glucose 6-phosphate (R00959, EC 5.4.2.2). Catalysed by phosphoglucomutase: pgm (CES85_0065).
Step 3: D-Glucose 1-phosphate => UDP-glucose. UTP + D-Glucose 1-phosphate <=> Diphosphate + UDP-glucose (R00289, EC 2.7.7.9). Catalysed by UTP--glucose-1-phosphate uridylyltransferase: galU (CES85_5499).

Reaction sequence 4:
Step 1: UDP-glucose => UDP-glucuronate. UDP-glucose + H2O + 2 NAD+ <=> UDP-glucuronate + 2 NADH + 2 H+ (R00286, EC 1.1.1.22). Catalysed by UDPglucose 6-dehydrogenase: CES85_1605, CES85_2962.
Step 2: UDP-glucuronate => UDP-D-xylose. UDP-glucuronate <=> UDP-D-xylose + CO2 (R01384, EC 4.1.1.35). Catalysed by UDP-glucuronate decarboxylase: CES85_2959.
Step 3: UDP-D-xylose <=> UDP-L-arabinose. UDP-L-arabinose <=> UDP-D-xylose (R01473, EC 5.1.3.5). Catalysed by UDP-arabinose 4-epimerase: CES85_2960.

Reaction sequence 5:
Step 1: D-Fructose 6-phosphate <=> D-Mannose 6-phosphate. D-Mannose 6-phosphate <=> D-Fructose 6-phosphate (R00772, EC 5.3.1.8). Catalysed by mannose-1-phosphate guanylyltransferase / mannose-6-phosphate isomerase: CES85_4800.
Step 2: D-Mannose 6-phosphate <=> D-Mannose 1-phosphate (R01818, EC 5.4.2.8). Catalysed by phosphomannomutase: CES85_4799.
Step 3: D-Mannose 1-phosphate => GDP-mannose. GTP + D-Mannose 1-phosphate <=> Diphosphate + GDP-mannose (R00885, EC 2.7.7.13). Catalysed by mannose-1-phosphate guanylyltransferase / mannose-6-phosphate isomerase: CES85_4800.

Reaction sequence 6:
Step 1: GDP-mannose => GDP-4-dehydro-6-deoxy-D-mannose. GDP-mannose <=> GDP-4-dehydro-6-deoxy-D-mannose + H2O (R00888, EC 4.2.1.47). Catalysed by GDPmannose 4,6-dehydratase: gmd (CES85_2808).
Step 2: GDP-4-dehydro-6-deoxy-D-mannose => GDP-L-fucose. GDP-L-fucose + NADP+ <=> GDP-4-dehydro-6-deoxy-D-mannose + NADPH + H+ (R05692, EC 1.1.1.271). Catalysed by GDP-L-fucose synthase: CES85_2807.

Reaction sequence 7 (genes listed for only part of it):
Step 1: D-Ribulose 5-phosphate => D-Arabinose 5-phosphate. D-Arabinose 5-phosphate <=> D-Ribulose 5-phosphate (R01530, EC 5.3.1.13). Catalysed by arabinose-5-phosphate isomerase: CES85_5518.
Step 2: D-Arabinose 5-phosphate => 3-Deoxy-D-manno-octulosonate 8-phosphate. 3-Deoxy-D-manno-octulosonate 8-phosphate + Orthophosphate <=> Phosphoenolpyruvate + D-Arabinose 5-phosphate + H2O (R03254, EC 2.5.1.55). Catalysed by 2-dehydro-3-deoxyphosphooctonate aldolase (KDO 8-P synthase): kdsA (CES85_1271).
Step 3: 3-Deoxy-D-manno-octulosonate 8-phosphate => 3-Deoxy-D-manno-octulosonate. Reaction R03350. No gene is listed for this step.
Step 4: 3-Deoxy-D-manno-octulosonate => CMP-3-deoxy-D-manno-octulosonate. CTP + 3-Deoxy-D-manno-octulosonate <=> Diphosphate + CMP-3-deoxy-D-manno-octulosonate (R03351, EC 2.7.7.38). Catalysed by 3-deoxy-manno-octulosonate cytidylyltransferase (CMP-KDO synthetase): kdsB (CES85_0015).

Reaction sequence 8 (genes listed for only part of it):
Step 1: 1,6-Anhydro-N-acetyl-beta-muramate => N-Acetylmuramic acid 6-phosphate. ATP + 1,6-Anhydro-N-acetyl-beta-muramate + H2O <=> ADP + N-Acetylmuramic acid 6-phosphate (R12755, EC 2.7.1.170). Catalysed by anhydro-N-acetylmuramic acid kinase: CES85_0993.
Step 2: N-Acetylmuramic acid 6-phosphate => N-Acetylmuramate. Reaction R11785. No gene is listed for this step.
Step 3: N-Acetylmuramate => N-Acetylmuramic acid alpha-1-phosphate. N-Acetylmuramate + ATP <=> N-Acetylmuramic acid alpha-1-phosphate + ADP (R11024, EC 2.7.1.221). Catalysed by N-acetylmuramate 1-kinase: CES85_2626.
Step 4: N-Acetylmuramic acid alpha-1-phosphate => UDP-N-acetylmuramate. N-Acetylmuramic acid alpha-1-phosphate + UTP <=> UDP-N-acetylmuramate + Diphosphate (R11025, EC 2.7.7.99). Catalysed by N-acetyl-alpha-D-muramate 1-phosphate uridylyltransferase: CES85_2627.

Further reactions:
* D-Glucose 1-phosphate => CDP-glucose. CTP + D-Glucose 1-phosphate <=> Diphosphate + CDP-glucose (R00956, EC 2.7.7.33). Catalysed by glucose-1-phosphate cytidylyltransferase: CES85_2827.
* N-Acetyl-D-glucosamine => N-Acetyl-D-glucosamine 6-phosphate. ATP + N-Acetyl-D-glucosamine <=> ADP + N-Acetyl-D-glucosamine 6-phosphate (R01201, EC 2.7.1.59). Catalysed by N-acetylglucosamine kinase: CES85_5131.
* UDP-glucuronate <=> UDP-D-galacturonate (R01385, EC 5.1.3.6). Catalysed by UDP-glucuronate 4-epimerase: CES85_0566.
* UDP-glucose <=> UDP-alpha-D-galactose (R00291, EC 5.1.3.2). Catalysed by UDP-glucose 4-epimerase: CES85_1193.
* alpha-D-Glucose 6-phosphate <=> D-Fructose 6-phosphate (R13199, EC 5.3.1.9). Catalysed by glucose-6-phosphate isomerase: pgi (CES85_0313).
* N-Acetyl-D-glucosamine => N-Acetyl-alpha-D-glucosamine 1-phosphate. N-Acetyl-D-glucosamine + ATP <=> N-Acetyl-alpha-D-glucosamine 1-phosphate + ADP (R08968, EC 2.7.1.162, 2.7.1.-). Catalysed by N-acetylmuramate 1-kinase: CES85_2626.
* D-Fructose => D-Fructose 6-phosphate. ATP + D-Fructose <=> ADP + D-Fructose 6-phosphate (R00760, EC 2.7.1.4). Catalysed by fructokinase: CES85_0128, CES85_3115.

Name of this pathway: Biosynthesis of nucleotide sugars - Ochrobactrum quorumnocens
KEGG pathway och01250
Class: Pathway map

Modules complete in this genome:
* UDP-Glc biosynthesis, Glc => UDP-Glc (M00549)
* dTDP-L-Rha biosynthesis, Glc-1P => dTDP-L-Rha (M00793)
* UDP-GlcNAc biosynthesis, prokaryotes, Fru-6P => UDP-GlcNAc (M00909)
* UDP-MurNAc biosynthesis, Fru-6P => UDP-MurNAc (M00995)
* GDP-L-Fuc biosynthesis, GDP-Man => GDP-L-Fuc (M01016)
* UDP-Xyl/L-Ara biosynthesis, UDP-Glc => UDP-Xyl => UDP-L-Ala (M00997)
* UDP-GlcA/GalA biosynthesis, UDP-Glc => UDP-GlcA => UDP-GalA (M00999)
* GDP-Man biosynthesis, Fru-6P => GDP-Man (M01000)
